Gut microbiome atlas model msp_0950c, a genome-scale metabolic model of Sanguibacteroides justesenii == Gabonibacter massiliensis (metagenomic species pangenome msp_0950c): subsystems with one or two reactions
The model file names no subsystems; reactions are grouped by the subsystem or pathway that their identifiers have in BiGG, VMH, KEGG or MetaCyc, so a group may be only a fragment of its pathway.

- H2O + PPi => 2 Phosphate + 2 H+ in the cytosol. Pyrophosphate phosphohydrolase (EC 3.6.1.1), no gene assigned.
Subsystem: (aminomethyl)phosphonate degradation

- NAD + CoA + Pyruvate => NADH + CO2 + Acetyl-CoA in the cytosol. pyruvate:NAD+ 2-oxidoreductase (CoA-acetylating) (EC 1.2.4.1, 1.8.1.4, 2.3.1.12, 1.2.1.51), no gene assigned.
Subsystem: pyruvate fermentation to acetate and lactate I

- 2 O2- => O2 + H2O2 in the cytosol. Superoxide:superoxide oxidoreductase (EC 1.15.1.1), no gene assigned.
Subsystem: superoxide radicals degradation

- H2O + 2 NAD + UDP-glucose => 2 NADH + 3 H+ + UDPglucuronate in the cytosol. UDPglucose:NAD+ oxidoreductase (EC 1.1.1.22), no gene assigned.
Subsystem: Pentose and glucuronate interconversions

- H2O + Glucose-1-phosphate => Phosphate + D-Glucose + H+ in the cytosol. D-Glucose-1-phosphate phosphohydrolase (EC 3.1.3.10), no gene assigned.
Subsystem: glucose and glucose-1-phosphate degradation

- ATP + Pyruvate + H2CO3 <=> ADP + Phosphate + Oxaloacetate + H+ in the cytosol. Pyruvate:carbon-dioxide ligase (ADP-forming) (EC 6.4.1.1), no gene assigned.
- CoA + 2-Oxoglutarate + 2 Oxidizedferredoxin => CO2 + 2 H+ + Succinyl-CoA + 2 Reducedferredoxin in the cytosol. 2-oxoglutarate:ferredoxin oxidoreductase (decarboxylating) (EC 1.2.7.3), no gene assigned.
Subsystem: Citrate cycle (TCA cycle)

- L-Alanine <=> D-Alanine in the cytosol. L-Alanine racemase (EC 5.1.1.1), no gene assigned.
- ATP + 2 D-Alanine => ADP + Phosphate + H+ + Ala-Ala in the cytosol. D-AlanineD-Alanine ligase (ADP-forming) (EC 6.3.2.4), no gene assigned.
Subsystem: D-Alanine metabolism

- L-Aspartate + H+ => CO2 + beta-Alanine in the cytosol. L-Aspartate 1-carboxy-lyase (EC 4.1.1.11, 4.1.1.15), no gene assigned.
Subsystem: beta-Alanine metabolism

- H2O + O2 + Sulfite => H2O2 + Sulfate + H+ in the cytosol. Sulfite:oxygen oxidoreductase (EC 1.8.3.1), no gene assigned.
Subsystem: Sulfur metabolism

- Phosphoenolpyruvate => H+ + 3-Phosphonopyruvate in the cytosol. Phosphoenolpyruvate 2,3-phosphonomutase (EC 5.4.2.9), no gene assigned.
- Pyruvate + Ciliatine <=> L-Alanine + Phosphonoacetaldehyde in the cytosol. (2-Aminoethyl)phosphonate:pyruvate aminotransferase (EC 2.6.1.37), no gene assigned.
Subsystem: Phosphonate and phosphinate metabolism

- 2-Oxoglutarate + L-Phenylalanine <=> L-Glutamate + Phenylpyruvate in the cytosol. L-Phenylalanine:2-oxoglutarate aminotransferase (EC 2.6.1.1, 2.6.1.1, 2.6.1.9, 2.6.1.5, 2.6.1.57, 2.6.1.58, 2.6.1.9), no gene assigned.
- NADH + H+ + 3-Oxoadipyl-CoA => NAD + (3S)-3-Hydroxyadipyl-CoA in the cytosol. (S)-3-hydroxyacyl-CoA:NAD+ oxidoreductase (EC 1.1.1.35), no gene assigned.
Subsystem: Phenylalanine metabolism

- NADP + D-glucose-6-phosphate <=> NADPH + H+ + 6-phospho-D-glucono-1-5-lactone in the cytosol. D-Glucose-6-phosphate:NADP+ 1-oxoreductase (EC 1.1.1.49), no gene assigned.
Subsystem: pentose phosphate pathway (oxidative branch) I

- Phosphate + H+ + Propionyl-CoA <=> CoA + Propionyl phosphate in the cytosol. acetyl-CoA:phosphate acetyltransferase (EC 2.3.1.8), no gene assigned.
- Glycerone-phosphate => Phosphate + H+ + 2-Oxopropanal in the cytosol. Glycerone-phosphate phospho-lyase (EC 4.2.3.3), no gene assigned.
Subsystem: Propanoate metabolism

- H2O + Inositol 1-phosphate => Phosphate + H+ + L-Inositol in the cytosol. myo-Inositol 1-phosphate phosphahydrolase (EC 3.1.3.25), no gene assigned.
- H2O + Inositol 4-phosphate => Phosphate + H+ + L-Inositol in the cytosol. myo-Inositol 4-phosphate phosphahydrolase (EC 3.1.3.25), no gene assigned.
Subsystem: Inositol phosphate metabolism

- HMG-CoA <=> Acetyl-CoA + Acetoacetate in the cytosol. (S)-3-Hydroxy-3-methylglutaryl-CoA acetoacetate-lyase (EC 4.1.3.4), no gene assigned.
Subsystem: Synthesis and degradation of ketone bodies

- UDP-galactose + Undecaprenylphosphate <=> UMP + alpha-D-Galactosyl-diphosphoundecaprenol in the cytosol. UDP galactose:undecaprenyl-phosphate galactose phosphotransferase (EC 2.7.8.6), no gene assigned.
Subsystem: succinoglycan biosynthesis

- Sedoheptulose 1,7-bisphosphate <=> Glycerone-phosphate + D-Erythrose4-phosphate in the cytosol. Sedoheptulose 1,7-bisphosphate D-glyceraldehyde-3-phosphate-lyase (EC 4.1.2.13), no gene assigned.
Subsystem: Carbon fixation in photosynthetic organisms

- ATP + Sedoheptulose7-phosphate => ADP + Sedoheptulose 1,7-bisphosphate in the cytosol. ATP:Sedoheptulose 7-phosphate 1-phosphotransferase (EC 2.7.1.11), no gene assigned.
Subsystem: sedoheptulose bisphosphate bypass

- NADPH + H+ + Progesterone => NADP + 5alpha-Pregnane-3,20-dione in the cytosol. 5alpha-pregnane-3,20-dione:NADP+ 5-oxidoreductase (EC 1.3.1.30), no gene assigned.
- NADPH + H+ + DOC <=> NADP + Allopregnane-21-ol-3,20-dione in the cytosol. 5alpha-Dihydrodeoxycorticosterone:NADP+ 5-oxidoreductase (EC 1.3.1.30), no gene assigned.
Subsystem: Steroid hormone biosynthesis

- Pyruvate + L-Aspartate4-semialdehyde => 2 H2O + H+ + Dihydrodipicolinate in the cytosol. L-Aspartate-4-semialdehyde hydro-lyase (adding pyruvate and (EC 4.2.1.52), no gene assigned.
Subsystem: L-lysine biosynthesis I

- D-fructose-1-phosphate => Glycerone-phosphate + D-Glyceraldehyde in the cytosol. D-Fructose 1-phosphate D-glyceraldehyde-3-phosphate-lyase (EC 4.1.2.13), no gene assigned.
- NADPH + H+ + GDP-4-dehydro-D-rhamnose => NADP + GDP-L-fucose in the cytosol. GDP-L-fucose:NADP+ 4-oxidoreductase (3,5-epimerizing) (EC 1.1.1.271), no gene assigned.
Subsystem: Fructose and mannose metabolism

- ATP + CoA + H+ + 4-Hydroxyphenylacetate => PPi + AMP + 4-Hydroxyphenylacetyl-CoA in the cytosol. 4-Hydroxyphenylacetate:CoA ligase (AMP-forming) (EC 6.2.1.30, 6.2.1.-), no gene assigned.
Subsystem: Tyrosine metabolism

- NADP + Hg => NADPH + H+ + Hg2+ in the cytosol. Hg:NADP+ oxidoreductase (EC 1.16.1.1), no gene assigned.
Subsystem: phenylmercury acetate degradation

- ATP + D-Tagatose 6-phosphate => ADP + D-Tagatose 1,6-biphosphate in the cytosol. ATP:D-tagatose-6-phosphate 1-phosphotransferase (EC 2.7.1.11, 2.7.1.144, 2.7.1.145, 2.7.1.56), no gene assigned.
Subsystem: Galactose metabolism

- NADPH + H+ + Acetoacetyl-CoA => NADP + 3-Hydroxybutanoyl-CoA in the cytosol. (S)-3-Hydroxybutanoyl-CoA:NADP+ oxidoreductase (EC 1.1.1.157), no gene assigned.
Subsystem: acetyl-CoA fermentation to butanoate II

- 2-Oxoglutarate + dTDP-3-amino-3,6-dideoxy-D-glucose => L-Glutamate + dTDP-3-oxo-6-deoxy-D-glucose in the cytosol. rxn04285 (EC 2.6.1.89), no gene assigned.
- 2-Oxoglutarate + dTDP-3-amino-3,4,6-trideoxy-D-glucose => L-Glutamate + dTDP-3-oxo-4,6-dideoxy-D-glucose in the cytosol. rxn04288 (EC 2.6.1.-), no gene assigned.
Subsystem: Polyketide sugar unit biosynthesis

- Acetate + Quinol => H2O + 4-Hydroxyphenylacetate in the cytosol. aryl-ester hydrolase (EC 3.1.1.2), no gene assigned.
Subsystem: Bisphenol degradation

- GDP-4-dehydro-D-rhamnose <=> GDP-4-keto-6-L-deoxygalactose in the cytosol. rxn04865 (EC 1.1.1.271), no gene assigned.
Subsystem: colanic acid building blocks biosynthesis

- L-Glutamine + Glyceraldehyde3-phosphate + D-Ribulose5-phosphate => 3 H2O + Phosphate + Pyridoxal phosphate + L-Glutamate + 2 H+ in the cytosol. rxn05144, no gene assigned.
Subsystem: Vitamin B6 metabolism

- ATP + CoA + H+ + Myristic acid => PPi + AMP + Myristoyl-CoA in the cytosol. fatty-acid--CoA ligase (tetradecanoate) (EC 6.2.1.3), no gene assigned.
Subsystem: long-chain fatty acid activation

- GDP-mannose + Dolichyl phosphate <=> GDP + Dolichyl phosphate D-mannose in the cytosol. GDPmannose:dolichyl-phosphate O-beta-D-mannosyltransferase (EC 2.4.1.83), no gene assigned.
Subsystem: N-Glycan biosynthesis

- S-Adenosyl-L-methionine + Methylarsonite <=> S-Adenosyl-homocysteine + 2 H+ + Cacodylate in the cytosol. S-adenosyl-L-methionine:methylarsonite As-methyltransferase (EC 2.1.1.137), no gene assigned.
Subsystem: arsenate detoxification I (glutaredoxin)

- 2 ATP + NH3 + H2CO3 => 2 ADP + Phosphate + H+ + Carbamoylphosphate in the cytosol. rxn07456 (EC 6.3.5.5), no gene assigned.
Subsystem: UREA CYCLE

- H2O + L-Galactose 1-phosphate => Phosphate + H+ + L-Galactose in the cytosol. rxn07489 (EC 3.1.3.-), no gene assigned.
Subsystem: Ascorbate and aldarate metabolism

- NADPH + H+ + 3-Oxostearoyl-CoA => NADP + 3-Hydroxystearoyl-CoA in the cytosol. rxn07573 (EC 1.1.1.-), no gene assigned.
Subsystem: Biosynthesis of unsaturated fatty acids

- NAD + CoA + 2-Oxoglutarate => NADH + CO2 + Succinyl-CoA in the cytosol. 2-Oxogluterate dehydrogenase (EC 1.2.4.2, 1.8.1.4, 2.3.1.61), no gene assigned.
Subsystem: superpathway of cytosolic glycolysis (plants), pyruvate dehydrogenase and TCA cycle

- Acetyl-CoA + Spermidine => CoA + H+ + N1-Acetylspermidine in the cytosol. Spermidine acetyltransferase (EC 2.3.1.57), no gene assigned.
Subsystem: spermine and spermidine degradation I

- 4 O2 + 2 3-Hydroxyanthranilate => 2 H2O2 + 2 O2- + Cinnavalininate in the cytosol. Hydorogen-peroxide:hydrogen-peroxide oxidoreductase (EC 1.11.1.6), no gene assigned.
Subsystem: Tryptophan metabolism

- 2 S-Adenosyl-L-methionine + 2 S + Protein N6-(octanoyl)lysine => 2 L-Methionine + 2 5'-Deoxyadenosine + Protein N6-(lipoyl)lysine in the cytosol. protein N6-(octanoyl)lysine:sulfur sulfurtransferase (EC 2.8.1.8), no gene assigned.
Subsystem: Lipoic acid metabolism

- NADP + L-Sorbosonate <=> NADPH + H+ + 2,5-diketo-D-gluconate in the cytosol. 2-dehydro-L-idonate:NADP+ 5-oxidoreductase (EC 1.1.1.274), no gene assigned.
Subsystem: ketogluconate metabolism

- ADP [cytosol] + Phosphate [cytosol] + 4 H+ [extracellularC] => H2O [cytosol] + ATP [cytosol] + 3 H+ [cytosol]. ATP synthase (four protons for one ATP) (periplasm) (EC 3.6.3.14, 7.1.2.2), no gene assigned.
Subsystem: ATP biosynthesis

- ADP + Phosphate + Isovaleryl-CoA => ATP + CoA + Isovaleric acid in the cytosol. 4-Methyl-2-oxopentanoate:NAD+ oxidoreductase (EC 1.2.1.25), no gene assigned.
Subsystem: L-leucine degradation I